EMBL GEMs Cohnella laeviribosi DSM 21336: Fructose and mannose metabolism
Organism: Cohnella laeviribosi DSM 21336
4 reactions and 8 genes.
The model file names no subsystems; reactions are grouped by the subsystem or pathway that their identifiers have in BiGG, VMH, KEGG or MetaCyc, so a group may be only a fragment of its pathway.

1. D Fructose 1 phosphate D glyceraldehyde 3 phosphate lyase, EC 4.1.2.13
   D-Fructose 1-phosphate <=> Dihydroxyacetone phosphate + D-Glyceraldehyde  (cytosol)
   Genes: WP_019004160.1 or WP_019006918.1 or WP_033396274.1

2. Mannose 1 phosphate guanylyltransferase, EC 2.7.7.13
   GTP + H+ + D-Mannose 1-phosphate => GDP-D-mannose + Diphosphate  (cytosol)
   Genes: WP_019005311.1 or WP_019006376.1

3. L-rhamnose transport via proton symport
   H+ [extracellular space] + L-Rhamnose [extracellular space] => H+ [cytosol] + L-Rhamnose [cytosol]

4. D sorbitol dehydrogenase  D fructose producing, EC 1.1.1.15
   Nicotinamide adenine dinucleotide + D-Sorbitol => D-Fructose + H+ + Nicotinamide adenine dinucleotide - reduced  (cytosol)
   Genes: WP_019003922.1 or WP_019004786.1 or WP_083931917.1